One subsystem of SRR9220738.asm1 (Gibbons-Lab/2021_microbiome_course_data), a genome-scale metabolic model of an organism or community that the file does not name: 7 reactions and 6 genes.
The model file names no subsystems; reactions are grouped by the subsystem or pathway that their identifiers have in BiGG, VMH, KEGG or MetaCyc, so a group may be only a fragment of its pathway.

- L-Arabinose + H+ + NADPH ⇌ L Arabinitol + NADP+ in the cytosol. Arabinose reductase (EC 1.1.1.2, 1.1.1.21), encoded by k141_4_5.
- Cellobiose + H2O → 2 D-Glucose in the extracellular space. Beta glucosidase  cellobiose (EC 3.2.1.21, 3.2.1.74), encoded by k141_15_109.
- Alpha L Arabinan + 3 H2O → 3 L-Arabinose in the extracellular space. Alpha N arabinofuranosidase, encoded by k141_35_3.
- 2-Methylcitrate ⇌ Methylisocitrate in the cytosol. Methyl cis aconitase, no gene assigned.
- Dextrin + 2 H2O → 2 D-Glucose in the cytosol. Maltodextrin glucosidase  dextrin, encoded by k141_17_6.
- H2O + Salicin 6-phosphate → 2 Hydroxymethyl phenol + D-Glucose 6-phosphate in the cytosol. Salicin 6 phosphate glucohydrolase (EC 3.2.1.86), encoded by k141_26_9.
- H+ + L-tartrate → CO2 + (R)-Glycerate in the cytosol. Tartrate decarboxylase (EC 4.1.1.73), encoded by k141_4_50.

Subsystem: Carbohydrates and related molecules